Lysine biosynthesis - Rhodococcus sp. NJ-530
KEGG pathway rhon00300
Organism: Rhodococcus sp. NJ-530 (Prokaryotes > Bacteria > Actinomycetota > Rhodococcus)
Projected from a reference pathway through KEGG orthologs, so not all of it need apply to this organism.
Only part of this genome's gene assignments is listed here.
Class: Metabolism > Amino acid metabolism

Lysine biosynthesis, succinyl-DAP pathway, aspartate => lysine (module M00016, complete in this genome)
Step 1: L-Aspartate => 4-Phospho-L-aspartate. Reaction R00480.
Step 2: 4-Phospho-L-aspartate => L-Aspartate 4-semialdehyde. L-Aspartate 4-semialdehyde + Orthophosphate + NADP+ <=> 4-Phospho-L-aspartate + NADPH + H+ (R02291, EC 1.2.1.11). Catalysed by aspartate-semialdehyde dehydrogenase: EHW12_02195.
Step 3: L-Aspartate 4-semialdehyde => (2S,4S)-4-Hydroxy-2,3,4,5-tetrahydrodipicolinate. Reaction R10147.
Step 4: (2S,4S)-4-Hydroxy-2,3,4,5-tetrahydrodipicolinate => 2,3,4,5-Tetrahydrodipicolinate. 2,3,4,5-Tetrahydrodipicolinate + NAD+ + H2O <=> (2S,4S)-4-Hydroxy-2,3,4,5-tetrahydrodipicolinate + NADH + H+ (R04198, EC 1.17.1.8). Catalysed by 4-hydroxy-tetrahydrodipicolinate reductase: EHW12_13190. Alternatively: 2,3,4,5-Tetrahydrodipicolinate + NADP+ + H2O <=> (2S,4S)-4-Hydroxy-2,3,4,5-tetrahydrodipicolinate + NADPH + H+ (R04199, EC 1.17.1.8). Catalysed by 4-hydroxy-tetrahydrodipicolinate reductase: EHW12_13190.
Step 5: 2,3,4,5-Tetrahydrodipicolinate => N-Succinyl-2-L-amino-6-oxoheptanedioate. Succinyl-CoA + 2,3,4,5-Tetrahydrodipicolinate + H2O <=> CoA + N-Succinyl-2-L-amino-6-oxoheptanedioate (R04365, EC 2.3.1.117). Catalysed by 2,3,4,5-tetrahydropyridine-2,6-dicarboxylate N-succinyltransferase: dapD (EHW12_20715).
Step 6: N-Succinyl-2-L-amino-6-oxoheptanedioate <=> N-Succinyl-LL-2,6-diaminoheptanedioate. Reaction R04475.
Step 7: N-Succinyl-LL-2,6-diaminoheptanedioate => LL-2,6-Diaminoheptanedioate. Reaction R02734.
Step 8: LL-2,6-Diaminoheptanedioate <=> meso-2,6-Diaminoheptanedioate. Reaction R02735.
Step 9: meso-2,6-Diaminoheptanedioate => L-Lysine. meso-2,6-Diaminoheptanedioate <=> L-Lysine + CO2 (R00451, EC 4.1.1.20). Catalysed by diaminopimelate decarboxylase: lysA (EHW12_19070), lysA (EHW12_19415).

Modules complete in this genome
  Lysine biosynthesis, succinyl-DAP pathway, aspartate => lysine (M00016)
